Path2Models BMID000000140772: Reactions with no subsystem (part 4 of 6)
Organism: Salmonella newport (strain SL254)
889 reactions and 582 genes.

reaction | equation | compartment | EC | gene rule | PMID
MNXR23932_i | H(+) + a 3-oxo-stearoyl-[acp] + NADPH <-> a (R)-3-hydroxystearoyl-[acp] + NADP(+) | intracellular | 1.1.1.100 | MetaCyc_GH9O_2325_MONOMER | -
MNXR64080_i | H(+) + a cis-delta5-3-oxo-C24:1-[acp] + NADPH <-> a cis-delta5-3-hydroxyC24:1-[acp] + NADP(+) | intracellular | 1.1.1.100 | MetaCyc_GH9O_2325_MONOMER | -
MNXR64056_i | H(+) + a cis,cis-delta7,25-3-oxo-C44:2-[acp] + NADPH <-> a cis,cis-delta7,25-3-hydroxyC44:2-[acp] + NADP(+) | intracellular | 1.1.1.100 | MetaCyc_GH9O_2325_MONOMER | -
MNXR62742_i | H(+) + NADPH + a 3-oxo-docosapentaenoyl [acp] <-> NADP(+) + 3R-hydroxy-docosapentaenoyl [acp] | intracellular | 1.1.1.100 | MetaCyc_GH9O_2325_MONOMER | -
MNXR20969_i | H(+) + a 3-oxo-cis-Δ9-hexadecenoyl-[acp] + NADPH <-> a 3R-hydroxy cis Δ9-hexadecenoyl-[acp] + NADP(+) | intracellular | 1.1.1.100 | MetaCyc_GH9O_2325_MONOMER | -
MNXR20970_i | a 3R-hydroxy cis Δ9-hexadecenoyl-[acp] <-> a trans-Δ3-cis-Δ9-hexadecenoyl-[acp] + H2O | intracellular | 4.2.1.59 | - | -
MNXR20971_i | H(+) + a trans-Δ3-cis-Δ9-hexadecenoyl-[acp] + NADPH <-> NADP(+) + a palmitoleoyl-[acp] | intracellular | 1.3.1.10 | - | -
MNXR36778_i | a 3-oxo-cis-vaccenoyl-[acp] + CO(2) + holo-[acyl-carrier protein] <-> a palmitoleoyl-[acp] + a malonyl-[acp] | intracellular | 2.3.1.179 | MetaCyc_GH9O_590_MONOMER | -
MNXR37224_i | (KDO)2-(palmitoleoyl)-lipid IVA + holo-[acyl-carrier protein] <-> a palmitoleoyl-[acp] + (KDO)2-lipid IVA | intracellular | 2.3.1.- | - | -
MNXR37888_i | H2O + a palmitoleoyl-[acp] <-> H(+) + holo-[acyl-carrier protein] + palmitoleate | intracellular | 3.1.2.14 | - | -
MNXR64069_i | a cis,cis-delta7,25-C44:2-[acp] + a malonyl-[acp] <-> a cis,cis-delta9,27-3-oxo-C46:2-[acp] + CO(2) + holo-[acyl-carrier protein] | intracellular | 2.3.1.179 | MetaCyc_GH9O_590_MONOMER | -
MNXR64073_i | H(+) + a cis,cis-delta9,27-3-oxo-C46:2-[acp] + NADPH <-> a cis,cis-delta9,27-3-hydroxyC46:2-[acp] + NADP(+) | intracellular | 1.1.1.100 | MetaCyc_GH9O_2325_MONOMER | -
MNXR23864_i | H(+) + NADPH + a 3-oxo-hexanoyl-[acp] <-> an (R)-3-hydroxyhexanoyl-[acp] + NADP(+) | intracellular | 1.1.1.100 | MetaCyc_GH9O_2325_MONOMER | -
MNXR64086_i | H(+) + a cis-delta17-3-oxo-C36:1-[acp] + NADPH <-> a cis-delta17-3-hydroxyC36:1-[acp] + NADP(+) | intracellular | 1.1.1.100 | MetaCyc_GH9O_2325_MONOMER | -
MNXR62733_i | H(+) + NADPH + 3-oxo-eicosatrienoyl-CoA <-> NADP(+) + 3-hydroxy-eicosatrienoyl-CoA | intracellular | 1.1.1.100 | MetaCyc_GH9O_2325_MONOMER | -
MNXR23861_i | H(+) + NADPH + an acetoacetyl-[acp] <-> NADP(+) + a (R)-3-hydroxybutanoyl-[acp] | intracellular | 1.1.1.100 | MetaCyc_GH9O_2325_MONOMER | -
RXN0-7020 | 2,5-didehydro-D-gluconate + NADPH + H(+) <-> 2-dehydro-L-idonate + NADP(+) | intracellular | - | MetaCyc_GH9O_3352_MONOMER or MetaCyc_GH9O_3940_MONOMER | -
MNXR64075_i | H(+) + a cis,cis-delta11,23-3-oxo-C42:2-[acp] + NADPH <-> a cis,cis-delta11,23-3-hydroxyC42:2-[acp] + NADP(+) | intracellular | 1.1.1.100 | MetaCyc_GH9O_2325_MONOMER | -
MNXR23874_i | H(+) + NADPH + a 3-oxo-dodecanoyl-[acp] <-> a (R)-3-hydroxydodecanoyl-[acp] + NADP(+) | intracellular | 1.1.1.100 | MetaCyc_GH9O_2325_MONOMER | -
MNXR64058_i | H(+) + a cis,cis-delta5,17-3-oxo-C36:2-[acp] + NADPH <-> a cis,cis-delta5,17-3-hydroxyC36:2[acp] + NADP(+) | intracellular | 1.1.1.100 | MetaCyc_GH9O_2325_MONOMER | -
MNXR64025_i | H(+) + a cis,cis-delta17,35-3-oxo-C54:2-[acp] + NADPH <-> a cis,cis-delta17,35-3-hydroxyC54:2-[acp] + NADP(+) | intracellular | 1.1.1.100 | MetaCyc_GH9O_2325_MONOMER | -
MNXR23871_i | H(+) + NADPH + a 3-oxo-decanoyl-[acp] <-> NADP(+) + an (R)-3-hydroxydecanoyl-[acp] | intracellular | 1.1.1.100 | MetaCyc_GH9O_2325_MONOMER | -
MNXR20342_i | H2O + a trans-Δ2-decenoyl-[acp] <-> an (R)-3-hydroxydecanoyl-[acp] | intracellular | 4.2.1.59 | MetaCyc_GH9O_2488_MONOMER | -
MNXR63284_i | H(+) + NADPH + acetoacetyl-CoA <-> (R)-3-hydroxybutanoyl-CoA(4-) + NADP(+) | intracellular | 1.1.1.36 | MetaCyc_GH9O_2325_MONOMER | -
MNXR64037_i | H(+) + a cis,cis-delta9,21-3-oxo-C40:2-[acp] + NADPH <-> a cis,cis-delta9,21-3-hydroxyC40:2-[acp] + NADP(+) | intracellular | 1.1.1.100 | MetaCyc_GH9O_2325_MONOMER | -
MNXR23868_i | H(+) + NADPH + a 3-oxo-octanoyl-[acp] <-> a (R)-3-hydroxyoctanoyl-[acp] + NADP(+) | intracellular | 1.1.1.100 | MetaCyc_GH9O_2325_MONOMER | -
hydrogen:NADP+ oxidoreductase | H(+) + NADPH <-> NADP(+) + H2 | intracellular | 1.12.1.2, 1.12.1.3 | MetaCyc_GH9O_1430_MONOMER or MetaCyc_GH9O_1431_MONOMER or MetaCyc_GH9O_3919_MONOMER or MetaCyc_GH9O_3920_MONOMER or MetaCyc_GH9O_3921_MONOMER or MetaCyc_GH9O_3922_MONOMER | -
MNXR62576_i | 2 H(+) + a reduced hydrogenase 3 <-> an oxidized hydrogenase 3 + H2 | intracellular | - | MetaCyc_GH9O_1430_MONOMER or MetaCyc_GH9O_1431_MONOMER or MetaCyc_GH9O_3919_MONOMER or MetaCyc_GH9O_3920_MONOMER or MetaCyc_GH9O_3921_MONOMER or MetaCyc_GH9O_3922_MONOMER | -
MNXR22038_i | H(+) + a reduced hydrogenase 3 + CO(2) <-> an oxidized hydrogenase 3 + formate | intracellular | - | - | -
GTP 7,8-8,9-dihydrolase | H2O + GTP <-> H(+) + formate + 7,8-dihydroneopterin 3'-triphosphate(4-) | intracellular | 3.5.4.16 | MetaCyc_GH9O_818_MONOMER | -
MNXR20438_i | 7,8-dihydroneopterin 3'-triphosphate(4-) <-> 7,8-dihydromonapterin triphosphate | intracellular | 5.-.-.- | MetaCyc_GH9O_3991_MONOMER | -
MNXR63939_i | 3 H2O + 7,8-dihydromonapterin triphosphate <-> 2 H(+) + 7,8-dihydromonapterin + 3 phosphate | intracellular | - | - | -
MNXR62226_i | glycolaldehyde + 2-amino-6-(hydroxymethyl)-7,8-dihydropteridin-4-ol <-> 7,8-dihydromonapterin | intracellular | 4.1.2.25 | MetaCyc_GH9O_3991_MONOMER | -
MNXR63938_i | H(+) + NADPH + 7,8-dihydromonapterin <-> tetrahydromonapterin + NADP(+) | intracellular | 1.5.1.- | - | -
MNXR64011_i | H(+) + a cis,cis-delta13,31-3-oxo-C50:2-[acp] + NADPH <-> a cis,cis-delta13,31-3-hydroxy C50:2-[acp] + NADP(+) | intracellular | 1.1.1.100 | MetaCyc_GH9O_2325_MONOMER | -
MNXR23878_i | H(+) + NADPH + a 3-oxo-myristoyl-[acp] <-> NADP(+) + an (3R)-3-hydroxymyristoyl-[acp] | intracellular | 1.1.1.100 | MetaCyc_GH9O_2325_MONOMER | -
MNXR23879_i | H2O + a trans tetradec-2-enoyl-[acp] <-> an (3R)-3-hydroxymyristoyl-[acp] | intracellular | 4.2.1.59 | MetaCyc_GH9O_290_MONOMER | -
MNXR38093_i | H(+) + UDP-2,3-bis(3-hydroxytetradecanoyl)-D-glucosamine(2-) + holo-[acyl-carrier protein] <-> UDP-3-O-[(3R)-3-hydroxytetradecanoyl]-D-glucosamine(1-) + an (3R)-3-hydroxymyristoyl-[acp] | intracellular | 2.3.1.191 | MetaCyc_GH9O_288_MONOMER | -
MNXR64052_i | H(+) + a cis-delta7-3-oxo-C26:1-[acp] + NADPH <-> a cis-delta7-3-hydroxyC26:1-[acp] + NADP(+) | intracellular | 1.1.1.100 | MetaCyc_GH9O_2325_MONOMER | -
MNXR64065_i | H(+) + a cis,cis-delta15,27-3-oxo-C46:2-[acp] + NADPH <-> a cis,cis-delta15,27-3-hydroxyC46:2-[acp] + NADP(+) | intracellular | 1.1.1.100 | MetaCyc_GH9O_2325_MONOMER | -
MNXR64059_i | H(+) + a cis,cis-delta19,37-3-oxo-C56:2-[acp] + NADPH <-> a cis,cis-delta19,37-3-hydroxy-C56:2-[acp] + NADP(+) | intracellular | 1.1.1.100 | MetaCyc_GH9O_2325_MONOMER | -
MNXR64051_i | H(+) + a cis-delta15-3-oxo-C34:1-[acp] + NADPH <-> a cis-delta15-3-hydroxyC34:1-[acp] + NADP(+) | intracellular | 1.1.1.100 | MetaCyc_GH9O_2325_MONOMER | -
MNXR64039_i | H(+) + a cis-delta13-3-oxo-C32:1-[acp] + NADPH <-> a cis-delta13-3-hydroxyC32:1-[acp] + NADP(+) | intracellular | 1.1.1.100 | MetaCyc_GH9O_2325_MONOMER | -
MNXR23888_i | H(+) + a 3-oxo-petroslinoyl-[acp] + NADPH <-> a (R)-3-hydroxypetroselinoyl-[acp] + NADP(+) | intracellular | 1.1.1.100 | MetaCyc_GH9O_2325_MONOMER | -
MNXR21506_i | H(+) + a 3-oxo-glutaryl-[acp] methyl ester + NADPH <-> a 3R-hydroxyglutaryl-[acp] methyl ester + NADP(+) | intracellular | 1.1.1.100 | MetaCyc_GH9O_2325_MONOMER | -
MNXR21507_i | a 3R-hydroxyglutaryl-[acp] methyl ester <-> an enoylglutaryl-[acp] methyl ester + H2O | intracellular | 4.2.1.59 | - | -
MNXR62989_i | H(+) + NADPH + 3-oxo-docosapentaenoyl-CoA <-> NADP(+) + 3-hydroxy-docosapentaenoyl-CoA | intracellular | 1.1.1.100 | MetaCyc_GH9O_2325_MONOMER | -
MNXR19616_i | H(+) + NADPH + a 3-oxoacyl-[acp] <-> NADP(+) + a (3R)-3-hydroxyacyl-[acyl-carrier protein] | intracellular | 1.1.1.100 | MetaCyc_GH9O_2325_MONOMER | -
MNXR19611_i | H2O + a trans-2-enoyl-[acyl-carrier protein] <-> a (3R)-3-hydroxyacyl-[acyl-carrier protein] | intracellular | 4.2.1.59 | - | -
MNXR5632_i | H(+) + oxalatosuccinate(3-) + NADPH <-> D-threo-isocitrate(3-) + NADP(+) | intracellular | 1.1.1.-, 1.1.1.42 | MetaCyc_GH9O_2273_MONOMER | -
MNXR444_i | H2O + cis-aconitate(3-) <-> D-threo-isocitrate(3-) | intracellular | 4.2.1.3 | MetaCyc_GH9O_1536_MONOMER | -
RXN-14047 | citrate <-> D-threo-isocitrate(3-) | intracellular | - | MetaCyc_GH9O_196_MONOMER or MetaCyc_GH9O_1536_MONOMER | -
MNXR3069_i | D-threo-isocitrate(3-) + NADP(+) <-> CO(2) + 2-oxoglutarate + NADPH | intracellular | 1.1.1.42 | MetaCyc_GH9O_2273_MONOMER | -
MNXR3068_i | D-threo-isocitrate(3-) + NAD(+) <-> NADH(2-) + CO(2) + 2-oxoglutarate | intracellular | 1.1.1.286, 1.1.1.41 | MetaCyc_GH9O_2273_MONOMER | -
MNXR22886_i | H(+) + 3-methyl-2-oxobutanoate <-> CO(2) + isobutyraldehyde | intracellular | 4.1.1.72 | MetaCyc_GH9O_553_MONOMER | -
MNXR64082_i | a cis,cis-delta11,29-3-oxo-C48:2-[acp] + CO(2) + holo-[acyl-carrier protein] <-> a cis,cis-delta9,27-C46:2-[acp] + a malonyl-[acp] | intracellular | 2.3.1.179 | MetaCyc_GH9O_590_MONOMER | -
MNXR64071_i | a malonyl-[acp] + a cis,cis-delta19-37-C56:2-[acp] <-> a cis,cis-delta21,39-3-oxo-C58:2-[acp] + CO(2) + holo-[acyl-carrier protein] | intracellular | 2.3.1.179 | MetaCyc_GH9O_590_MONOMER | -
MNXR64088_i | a cis,cis-delta5,17-C36:2-[acp] + a malonyl-[acp] <-> a cis,cis-delta7,19-3-oxo-C38:2-[acp] + CO(2) + holo-[acyl-carrier protein] | intracellular | 2.3.1.179 | MetaCyc_GH9O_590_MONOMER | -
MNXR64048_i | a cis,cis-delta5,23-C42:2-[acp] + a malonyl-[acp] <-> a cis,cis-delta7,25-3-oxo-C44:2-[acp] + CO(2) + holo-[acyl-carrier protein] | intracellular | 2.3.1.179 | MetaCyc_GH9O_590_MONOMER | -
MNXR64076_i | a cis,cis-delta15,27-C46:2-[acp] + a malonyl-[acp] <-> a cis,cis-delta17,29-3-oxo-C48:2-[acp] + CO(2) + holo-[acyl-carrier protein] | intracellular | 2.3.1.179 | MetaCyc_GH9O_590_MONOMER | -
MNXR64010_i | a cis,cis-delta11,29-C48:2-[acp] + a malonyl-[acp] <-> a cis,cis-delta13,31-3-oxo-C50:2-[acp] + CO(2) + holo-[acyl-carrier protein] | intracellular | 2.3.1.179 | MetaCyc_GH9O_590_MONOMER | -
MNXR64023_i | a cis,cis-delta7,19-C38:2-[acp] + a malonyl-[acp] <-> a cis,cis-delta9,21-3-oxo-C40:2-[acp] + CO(2) + holo-[acyl-carrier protein] | intracellular | 2.3.1.179 | MetaCyc_GH9O_590_MONOMER | -
MNXR64055_i | a cis,cis-delta17,35-C54:2-[acp] + a malonyl-[acp] <-> a cis,cis-delta19,37-3-oxo-C56:2-[acp] + CO(2) + holo-[acyl-carrier protein] | intracellular | 2.3.1.179 | MetaCyc_GH9O_590_MONOMER | -
MNXR64087_i | a cis,cis-delta17,29-C48:2-[acp] + a malonyl-[acp] <-> a cis,cis-delta19,31-3-oxo-C50:2-[acp] + CO(2) + holo-[acyl-carrier protein] | intracellular | 2.3.1.179 | MetaCyc_GH9O_590_MONOMER | -
MNXR64060_i | a cis,cis-delta13,25-C44:2-[acp] + a malonyl-[acp] <-> a cis,cis-delta15,27-3-oxo-C46:2-[acp] + CO(2) + holo-[acyl-carrier protein] | intracellular | 2.3.1.179 | MetaCyc_GH9O_590_MONOMER | -
MNXR64046_i | a cis,cis-delta11,23-C42:2-[acp] + a malonyl-[acp] <-> a cis,cis-delta13,25-3-oxo-C44:2-[acp] + CO(2) + holo-[acyl-carrier protein] | intracellular | 2.3.1.179 | MetaCyc_GH9O_590_MONOMER | -
MNXR64030_i | a cis,cis-delta3,15-C34:2-[acp] + a malonyl-[acp] <-> a cis,cis-delta5,17-3-oxo-C36:2-[acp] + CO(2) + holo-[acyl-carrier protein] | intracellular | 2.3.1.179 | MetaCyc_GH9O_590_MONOMER | -
MNXR64090_i | a cis,cis-delta15,33-C52:2-[acp] + a malonyl-[acp] <-> a cis,cis-delta17,35-3-oxo-C54:2-[acp] + CO(2) + holo-[acyl-carrier protein] | intracellular | 2.3.1.179 | MetaCyc_GH9O_590_MONOMER | -
MNXR64081_i | a cis,cis-delta3,21-C40:2-[acp] + a malonyl-[acp] <-> a cis,cis-delta5,23-3-oxo-C42:2-[acp] + CO(2) + holo-[acyl-carrier protein] | intracellular | 2.3.1.179 | MetaCyc_GH9O_590_MONOMER | -
MNXR64070_i | a cis,cis-delta11,23-3-oxo-C42:2-[acp] + CO(2) + holo-[acyl-carrier protein] <-> a cis,cis-delta9,21-C40:2-[acp] + a malonyl-[acp] | intracellular | 2.3.1.179 | MetaCyc_GH9O_590_MONOMER | -
MNXR64016_i | a cis,cis-delta13,31-C50:2-[acp] + a malonyl-[acp] <-> a cis,cis-delta15,33-3-oxo-C52:2-[acp] + CO(2) + holo-[acyl-carrier protein] | intracellular | 2.3.1.179 | MetaCyc_GH9O_590_MONOMER | -
MNXR37885_i | CO(2) + a 3-oxo-palmitoyl-[acp] + holo-[acyl-carrier protein] <-> a myristoyl-[acp] + a malonyl-[acp] | intracellular | 2.3.1.41 | - | -
MNXR37201_i | holo-[acyl-carrier protein] + Kdo2-lipid A(6-) <-> (KDO)2-(lauroyl)-lipid IVA + a myristoyl-[acp] | intracellular | 2.3.1.- | MetaCyc_GH9O_1275_MONOMER | -
MNXR37202_i | (KDO)2-(palmitoleoyl-myristoyl)-lipid A + holo-[acyl-carrier protein] <-> a myristoyl-[acp] + (KDO)2-(palmitoleoyl)-lipid IVA | intracellular | 2.3.1.- | MetaCyc_GH9O_1275_MONOMER | -
MNXR62884_i | ATP + myristate + holo-[acyl-carrier protein] <-> diphosphate(3-) + AMP + a myristoyl-[acp] | intracellular | 6.2.1.20 | - | -
MNXR55353_i | diphosphate(3-) + (Z)-15-tetracosenoyl-CoA + AMP <-> CoA + ATP + nervonate | intracellular | 6.2.1.3 | MetaCyc_GH9O_1395_MONOMER | -
MNXR64141_i | diphosphate(3-) + AMP + a 3-methyl-branched 2,3,4-saturated fatty acyl-CoA <-> CoA + ATP + a 3-methyl-branched 2,3,4-saturated fatty acid | intracellular | 6.2.1.- | MetaCyc_GH9O_1395_MONOMER | -
MNXR2015_i | diphosphate(3-) + AMP + linoleoyl-CoA(4-) <-> CoA + linoleate + ATP | intracellular | 6.2.1.3 | MetaCyc_GH9O_1395_MONOMER | -
RXN66-483 | a 2-methyl branched 2,3,4-saturated fatty acid: + CoA + ATP <-> a 2-methyl branched 2,3,4-saturated fatty acyl-CoA: + diphosphate(3-) + AMP | intracellular | - | MetaCyc_GH9O_1395_MONOMER | -
MNXR62726_i | diphosphate(3-) + AMP + eicosapentaenoyl-CoA <-> CoA + all-cis-5,8,11,14,17-icosapentaenoate + ATP | intracellular | 6.2.1.3 | MetaCyc_GH9O_1395_MONOMER | -
MNXR55347_i | diphosphate(3-) + AMP + α-linolenoyl-CoA <-> CoA + ATP + alpha-linolenate | intracellular | 6.2.1.3 | MetaCyc_GH9O_1395_MONOMER | -
MNXR1994_i | caprate + CoA + ATP <-> diphosphate(3-) + AMP + decanoyl-CoA | intracellular | 6.2.1.3 | MetaCyc_GH9O_1395_MONOMER | -
MNXR63112_i | an oxidized electron-transfer flavoprotein + decanoyl-CoA <-> a reduced electron-transfer flavoprotein + trans-dec-2-enoyl-CoA | intracellular | 1.3.8.7 | MetaCyc_GH9O_1974_MONOMER or MetaCyc_GH9O_3286_MONOMER | -
MNXR62459_i | an oxidized electron-transfer flavoprotein + a medium-chain 2,3,4-saturated fatty acyl CoA <-> a reduced electron-transfer flavoprotein + a medium-chain trans-2,3-dehydroacyl-CoA | intracellular | 1.3.8.7 | MetaCyc_GH9O_1974_MONOMER or MetaCyc_GH9O_3286_MONOMER | -
MNXR61857_i | an oxidized electron-transfer flavoprotein + a 2,3,4-saturated fatty acyl CoA <-> a reduced electron-transfer flavoprotein + a trans-2-enoyl-CoA | intracellular | 1.3.8.- | MetaCyc_GH9O_1974_MONOMER or MetaCyc_GH9O_3286_MONOMER | -
MNXR20180_i | crotonoyl-CoA(4-) + a reduced electron-transfer flavoprotein <-> an oxidized electron-transfer flavoprotein + butanoyl-CoA | intracellular | 1.3.8.1 | - | -
MNXR63858_i | an oxidized electron-transfer flavoprotein + isovaleryl-CoA <-> a reduced electron-transfer flavoprotein + 3-methylcrotonyl-CoA | intracellular | 1.3.8.4 | MetaCyc_GH9O_5500_MONOMER | -
MNXR36760_i | an oxidized electron-transfer flavoprotein + 2-methylbutanoyl-CoA <-> a reduced electron-transfer flavoprotein + 2-methylbut-2-enoyl-CoA | intracellular | 1.3.8.5 | - | -
MNXR61623_i | acetoacetate + butanoyl-CoA <-> butyrate + acetoacetyl-CoA | intracellular | 2.8.3.9 | - | -
MNXR61851_i | CoA + acetoacetyl-CoA <-> 2 acetyl-CoA(4-) | intracellular | 2.3.1.9 | MetaCyc_GH9O_3749_MONOMER | -
MNXR63113_i | CoA + 3-oxodecanoyl-CoA <-> acetyl-CoA(4-) + octanoyl-CoA(4-) | intracellular | 2.3.1.16 | MetaCyc_GH9O_576_MONOMER or MetaCyc_GH9O_4928_MONOMER | -
MNXR61995_i | CoA + 3-oxo-fatty acyl-CoA(4-) <-> acetyl-CoA(4-) + a 2,3,4-saturated fatty acyl CoA | intracellular | 2.3.1.16 | MetaCyc_GH9O_576_MONOMER or MetaCyc_GH9O_4928_MONOMER | -
MNXR64197_i | H2O + a 2,3,4-saturated fatty acyl CoA <-> H(+) + CoA + a 2,3,4-saturated fatty acid | intracellular | 3.1.2.2 | - | -
MNXR61858_i | diphosphate(3-) + AMP + a 2,3,4-saturated fatty acyl CoA <-> CoA + ATP + a 2,3,4-saturated fatty acid | intracellular | 6.2.1.3 | MetaCyc_GH9O_1395_MONOMER | -
MNXR61853_i | CoA + a [methyl-Co(III) corrinoid Fe-S protein] + carbon monoxide <-> acetyl-CoA(4-) + a [Co(I) corrinoid Fe-S protein] | intracellular | 2.3.1.169 | MetaCyc_GH9O_5259_MONOMER | -
MNXR37180_i | CoA + 1-O-acetylmaltose <-> acetyl-CoA(4-) + beta-maltose | intracellular | 2.3.1.79 | MetaCyc_GH9O_3095_MONOMER | -
MNXR39720_i | H2O + alpha-maltotriose <-> beta-maltose + alpha-D-glucose | intracellular | 3.2.1.20 | MetaCyc_GH9O_3179_MONOMER or MetaCyc_GH9O_4967_MONOMER | -
MNXR61672_i | starch + H2O <-> glucose + beta-maltose | intracellular | 3.2.1.1 | MetaCyc_GH9O_4542_MONOMER | -
MNXR62565_i | starch + H2O <-> D-glucopyranose + linear maltodextrin + beta-maltose | intracellular | 3.2.1.- | MetaCyc_GH9O_4542_MONOMER | -
MNXR61690_i | alpha,alpha-trehalose + linear maltodextrin <-> a maltooligosyl-trehalose | intracellular | 3.2.1.141 | MetaCyc_GH9O_4542_MONOMER | -
MNXR61837_i | linear maltodextrin <-> a maltooligosyl-trehalose | intracellular | 5.4.99.15 | MetaCyc_GH9O_1737_MONOMER | -
MNXR62566_i | linear maltodextrin + alpha-D-glucose <-> linear maltodextrin + beta-maltose | intracellular | 2.4.1.25 | MetaCyc_GH9O_4362_MONOMER | -
MNXR63227_i | H2O + glycogen <-> linear maltodextrin | intracellular | 3.2.1.68 | MetaCyc_GH9O_1738_MONOMER | -
MNXR39733_i | beta-D-glucose + alpha-maltoheptaose <-> alpha-maltohexaose + beta-maltose | intracellular | - | MetaCyc_GH9O_4362_MONOMER | -
MNXR39730_i | beta-D-glucose + alpha-maltotetraose <-> alpha-maltotriose + beta-maltose | intracellular | 2.4.1.25 | MetaCyc_GH9O_4362_MONOMER | -
MNXR39737_i | alpha-maltotriose + alpha-D-glucose 1-phosphate(2-) <-> alpha-maltotetraose + phosphate | intracellular | 2.4.1.1 | MetaCyc_GH9O_4363_MONOMER | -
MNXR63884_i | H2O + limit dextrin <-> alpha-maltotetraose + a debranched limit dextrin | intracellular | 3.2.1.33 | MetaCyc_GH9O_4381_MONOMER | -
MNXR37839_i | alpha-D-glucose 1-phosphate(2-) <-> a debranched limit dextrin + phosphate | intracellular | 2.4.1.1 | MetaCyc_GH9O_4363_MONOMER | -
MNXR19762_i | beta-D-glucose + a debranched limit dextrin <-> a limit dextrin with short branches + H2O | intracellular | 3.2.1.33 | - | -
MNXR63669_i | limit dextrin <-> a limit dextrin with short branches | intracellular | 2.4.1.25 | MetaCyc_GH9O_4362_MONOMER | -
MNXR62592_i | alpha-maltotriose + glucan <-> D-glucopyranose + glucan | intracellular | 2.4.1.25 | MetaCyc_GH9O_4362_MONOMER | -
D-Glucose-1-phosphate phosphohydrolase | H2O + alpha-D-glucose 1-phosphate(2-) <-> D-glucopyranose + phosphate | intracellular | 3.1.3.10 | MetaCyc_GH9O_2429_MONOMER | -
MNXR61962_i | D-glucopyranose <-> keto-D-fructose | intracellular | 5.3.1.5 | MetaCyc_GH9O_4536_MONOMER | -
MNXR24215_i | H2O + D-fructofuranose 1-phosphate(2-) <-> keto-D-fructose + phosphate | intracellular | 3.1.3.- | MetaCyc_GH9O_3497_MONOMER | -
MNXR37417_i | H(+) + ADP + beta-D-fructofuranose 6-phosphate(2-) <-> keto-D-fructose + ATP | intracellular | 2.7.1.4 | MetaCyc_GH9O_3190_MONOMER | -
MNXR61734_i | H2O + alpha-D-glucose <-> alpha-maltohexaose + alpha-D-glucose | intracellular | 3.2.1.1, 3.2.1.98 | MetaCyc_GH9O_4542_MONOMER | -
MNXR14493_i | H2O + alpha-maltose <-> 2 alpha-D-glucose | intracellular | 3.2.1.107, 3.2.1.20, 3.2.1.22, 3.2.1.48, 3.2.1.84 | MetaCyc_GH9O_4967_MONOMER | -
MNXR62020_i | H2O + alpha-D-glucose <-> alpha-D-glucose + alpha-D-glucose | intracellular | 3.2.1.20 | MetaCyc_GH9O_3179_MONOMER or MetaCyc_GH9O_4967_MONOMER | -
MNXR61869_i | H2O + alpha-D-glucose <-> alpha-maltopentaose + alpha-D-glucose | intracellular | 3.2.1.1 | MetaCyc_GH9O_1185_MONOMER or MetaCyc_GH9O_4542_MONOMER | -
MNXR13851_i | beta-D-glucose + alpha-D-glucose <-> alpha,alpha-trehalose + H2O | intracellular | 3.2.1.28 | MetaCyc_GH9O_1421_MONOMER or MetaCyc_GH9O_4461_MONOMER | -
MNXR63373_i | alpha-D-glucose <-> starch | intracellular | 2.4.1.18 | MetaCyc_GH9O_4382_MONOMER | -
MNXR22478_i | starch + H2O <-> a large-branched glucan | intracellular | 3.2.1.1 | MetaCyc_GH9O_4542_MONOMER | -
MNXR61970_i | alpha-D-glucose <-> glycogen | intracellular | 2.4.1.18 | MetaCyc_GH9O_4382_MONOMER | -
MNXR61973_i | limit dextrin + alpha-D-glucose 1-phosphate(2-) <-> glycogen + phosphate | intracellular | 2.4.1.1 | MetaCyc_GH9O_4378_MONOMER or MetaCyc_GH9O_4363_MONOMER | -
MNXR22897_i | glycogen <-> a glucosylated glycogenin | intracellular | 2.4.1.18 | MetaCyc_GH9O_4382_MONOMER | -
MNXR63367_i | a glucosylated glycogenin + UDP <-> a glucosylated glycogenin + UDP-D-glucose(2-) | intracellular | 2.4.1.11 | MetaCyc_GH9O_4379_MONOMER | -
MNXR61899_i | cellulose + UDP <-> cellulose + UDP-D-glucose(2-) | intracellular | 2.4.1.12 | MetaCyc_GH9O_4482_MONOMER or MetaCyc_GH9O_4484_MONOMER or MetaCyc_GH9O_4485_MONOMER | -
MNXR61898_i | GDP(2-) + a 1,4-β-D-glucan <-> cellulose + GDP-D-glucose | intracellular | 2.4.1.29 | MetaCyc_GH9O_4482_MONOMER or MetaCyc_GH9O_4485_MONOMER | -
MNXR49662_i | cellodextrin <-> cellulose + H2O | intracellular | 3.2.1.4 | MetaCyc_GH9O_4483_MONOMER | -
MNXR63881_i | H(+) + UDP + galactosyl-(glucosyl)3-(heptosyl)3-Kdo2-lipid A-bisphosphate <-> UDP-D-glucose(2-) + galactosyl-(glucosyl)2-(heptosyl)3-Kdo2-lipid A-bisphosphate | intracellular | 2.4.1.58 | MetaCyc_GH9O_4603_MONOMER | -
MNXR63880_i | H(+) + UDP + galactosyl-(glucosyl)2-(heptosyl)3-Kdo2-lipid A-bisphosphate <-> UDP-D-glucose(2-) + galactosyl-glucosyl-(heptosyl)3-Kdo2-lipid A-bisphosphate | intracellular | 2.4.1.73 | MetaCyc_GH9O_4604_MONOMER | -
MNXR63879_i | H(+) + UDP + galactosyl-glucosyl-(heptosyl)3-Kdo2-lipid A-bisphosphate <-> UDP-alpha-D-galactose + glucosyl-(heptosyl)3-Kdo2-lipid A-bisphosphate | intracellular | 2.4.1.44 | MetaCyc_GH9O_4605_MONOMER | -
MNXR37957_i | H(+) + ADP + glucosyl-(heptosyl)3-Kdo2-lipid A-bisphosphate <-> ATP + glucosyl-(heptosyl)3-Kdo2-lipid A-phosphate | intracellular | 2.7.1.- | MetaCyc_GH9O_4602_MONOMER | -
MNXR37956_i | H(+) + ADP + glucosyl-(heptosyl)3-Kdo2-lipid A-phosphate <-> ADP-L-glycero-beta-D-manno-heptose + glucosyl-(heptosyl)2-Kdo2-lipid A-phosphate | intracellular | 2.4.-.- | MetaCyc_GH9O_4609_MONOMER | -
MNXR37955_i | H(+) + ADP + glucosyl-(heptosyl)2-Kdo2-lipid A-phosphate <-> ATP + glucosyl-(heptosyl)2-Kdo2-lipid A | intracellular | 2.7.1.- | MetaCyc_GH9O_4607_MONOMER | -
MNXR63878_i | H(+) + UDP + glucosyl-(heptosyl)2-Kdo2-lipid A <-> UDP-D-glucose(2-) + (heptosyl)2-Kdo2-lipid A | intracellular | 2.4.1.- | MetaCyc_GH9O_4608_MONOMER | -
MNXR37951_i | H(+) + ADP + (heptosyl)2-Kdo2-lipid A <-> ADP-L-glycero-beta-D-manno-heptose + heptosyl-Kdo2-lipid A | intracellular | 2.-.-.- | MetaCyc_GH9O_4597_MONOMER or MetaCyc_GH9O_4598_MONOMER | -
MNXR37961_i | H(+) + ADP + lipid A-core <-> ADP-L-glycero-beta-D-manno-heptose + galactosyl-(glucosyl)3-(heptosyl)3-Kdo2-lipid A-bisphosphate | intracellular | 2.4.-.- | - | -
MNXR37953_i | 2 H(+) + ADP-L-glycero-beta-D-manno-heptose + Kdo2-lipid A(6-) <-> ADP + heptosyl-Kdo2-lipid A | intracellular | 2.4.-.- | MetaCyc_GH9O_4598_MONOMER | -
MNXR61972_i | ADP + alpha-D-glucose <-> ADP-D-glucose + alpha-D-glucose | intracellular | 2.4.1.21 | MetaCyc_GH9O_4379_MONOMER | -
MNXR22483_i | a long-linear glucan + alpha-D-glucose <-> a short glucan | intracellular | 2.4.1.25 | MetaCyc_GH9O_4362_MONOMER | -
MNXR22480_i | H2O + a long-linear glucan <-> a short glucan | intracellular | 3.2.1.1 | MetaCyc_GH9O_4542_MONOMER | -
MNXR24111_i | CoA + a [pyruvate dehydrogenase E2 protein] N6-S-acetyldihydrolipoyl-L-lysine <-> a [pyruvate dehydrogenase E2 protein] N6-dihydrolipoyl-L-lysine + acetyl-CoA(4-) | intracellular | 2.3.1.12 | MetaCyc_GH9O_188_MONOMER or MetaCyc_GH9O_189_MONOMER or MetaCyc_GH9O_2586_MONOMER | -
MNXR24110_i | H(+) + NADH(2-) + a [pyruvate dehydrogenase E2 protein] N6-lipoyl-L-lysine <-> a [pyruvate dehydrogenase E2 protein] N6-dihydrolipoyl-L-lysine + NAD(+) | intracellular | 1.8.1.4 | MetaCyc_GH9O_188_MONOMER or MetaCyc_GH9O_191_MONOMER or MetaCyc_GH9O_2586_MONOMER | -
fluoroacetaldehyde:NAD+ oxidoreductase | H2O + fluoroacetaldehyde + NAD(+) <-> 2 H(+) + NADH(2-) + fluoroacetate | intracellular | 1.2.1.69 | - | -
MNXR37188_i | H(+) + NADH(2-) + keto-D-fructuronate <-> D-mannonate + NAD(+) | intracellular | 1.1.1.57 | MetaCyc_GH9O_3906_MONOMER | -
MNXR21032_i | H(+) + NADH(2-) + (5-hydroxyindol-3-yl)acetaldehyde <-> NAD(+) + 5-hydroxytryptophol | intracellular | 1.1.1.1 | MetaCyc_GH9O_1491_MONOMER or MetaCyc_GH9O_1728_MONOMER or MetaCyc_GH9O_2684_MONOMER | -
MNXR4977_i | H(+) + NADH(2-) + D-tagaturonate <-> D-altronate + NAD(+) | intracellular | 1.1.1.58 | MetaCyc_GH9O_3906_MONOMER | -
MNXR5767_i | H(+) + NADH(2-) + oxalatosuccinate(3-) <-> D-threo-isocitrate(3-) + NAD(+) | intracellular | 1.1.1.-, 1.1.1.41 | MetaCyc_GH9O_2273_MONOMER | -
MNXR37261_i | H2O + NAD(+) + precorrin-3B <-> H(+) + NADH(2-) + precorrin-3A(7-) + dioxygen | intracellular | 1.14.13.83 | - | -
MNXR22349_i | NADH(2-) + H2O <-> (6R)-6beta-hydroxy-1,4,5,6-tetrahydronicotinamide adenine dinucleotide | intracellular | - | - | -
R04049 | H(+) + NADH(2-) + 3-dehydro-2-deoxy-D-gluconate <-> 2-deoxy-D-gluconate + NAD(+) | intracellular | 1.1.1.125 | MetaCyc_GH9O_3746_MONOMER | -
RXN-13854 | NH4(+) + 2 H2O + 3 NAD(+) <-> nitrite + 3 NADH(2-) + 4 H(+) | intracellular | - | MetaCyc_GH9O_4314_MONOMER | -
MNXR22348_i | NADH(2-) + H2O <-> (6S)-6beta-hydroxy-1,4,5,6-tetrahydronicotinamide adenine dinucleotide | intracellular | - | - | -
MNXR9877_i | 2 H(+) + AMP + NMNH <-> NADH(2-) + H2O | intracellular | 3.6.1.18, 3.6.1.22, 3.6.1.9 | MetaCyc_GH9O_5145_MONOMER | -
RXN-13909 | q-10-formyldihydrofolate: C20H19N7O7 + NADH(2-) + H(+) <-> 10-formyltetrahydrofolate(2-) + NAD(+) | intracellular | - | MetaCyc_GH9O_2979_MONOMER | -
MNXR62026_i | (6S)-5,6,7,8-tetrahydrofolate + N-formylmethionyl-tRNA(fMet) <-> 10-formyltetrahydrofolate(2-) + L-methionyl-tRNA(fMet) | intracellular | 2.1.2.9 | MetaCyc_GH9O_4239_MONOMER | -
MNXR37719_i | 5,6,7,8-tetrahydrobiopterin + NAD(+) <-> H(+) + NADH(2-) + 7,8-dihydrobiopterin | intracellular | 1.5.1.- | MetaCyc_GH9O_2979_MONOMER | -
MNXR37718_i | 4a-hydroxytetrahydrobiopterin <-> H2O + 7,8-dihydrobiopterin | intracellular | 4.2.1.96 | - | -
L-Histidinol:NAD+ oxidoreductase | 3 H(+) + 2 NADH(2-) + L-histidine zwitterion <-> L-histidinol(1+) + H2O + 2 NAD(+) | intracellular | 1.1.1.23 | MetaCyc_GH9O_959_MONOMER | -
(S)-Propane-1,2-diol:NAD+ oxidoreductase | H(+) + NADH(2-) + (S)-lactaldehyde <-> (S)-propane-1,2-diol + NAD(+) | intracellular | 1.1.1.77 | MetaCyc_GH9O_3690_MONOMER | -